One subsystem of Path2Models BMID000000142704, a genome-scale metabolic model of Streptococcus suis (strain GZ1): 23 reactions and 14 genes.
The model assigns no subsystems; reactions are grouped by the KEGG pathway of their KEGG reaction, so a group may be only a fragment of its pathway. Arrows are two-way because the pipeline did not curate directions.

- H(+) + L-glutamine zwitterion + ADP + phosphate ⇌ NH4(+) + ATP + L-glutamate in the intracellular. L-Glutamate:ammonia ligase (ADP-forming) (EC 6.3.1.2), encoded by SSGZ1_0149. KEGG R00253.
- H2O + NADP(+) + L-glutamate ⇌ H(+) + NH4(+) + 2-oxoglutarate + NADPH in the intracellular. L-Glutamate:NADP+ oxidoreductase (deaminating) (EC 1.4.1.13, 1.4.1.2, 1.4.1.3, 1.4.1.4), encoded by SSGZ1_0228. KEGG R00248.
- H2O + NAD(+) + L-glutamate ⇌ H(+) + NADH(2-) + NH4(+) + 2-oxoglutarate in the intracellular. L-glutamate:NAD+ oxidoreductase (deaminating) (EC 1.4.1.2, 1.4.1.3, 1.4.1.4), encoded by SSGZ1_0228. KEGG R00243.
- H(+) + H(+) + NADH(2-) + (S)-1-pyrroline-5-carboxylate ⇌ L-proline + NAD(+) in the intracellular. L-Proline:NAD+ 5-oxidoreductase (EC 1.5.1.2, 1.5.99.8), encoded by SSGZ1_0550. KEGG R01248.
- H(+) + H(+) + NADH(2-) + 1-pyrroline-3-hydroxy-5-carboxylate ⇌ NAD(+) + trans-4-hydroxy-L-proline zwitterion in the intracellular. trans-4-Hydroxy-L-proline:NAD+ 5-oxidoreductase (EC 1.5.1.12, 1.5.1.2), encoded by SSGZ1_0550. KEGG R03291.
- H(+) + H(+) + NADPH + 1-pyrroline-3-hydroxy-5-carboxylate ⇌ NADP(+) + trans-4-hydroxy-L-proline zwitterion in the intracellular. trans-4-Hydroxy-L-proline:NADP+ 5-oxidoreductase (EC 1.5.1.12, 1.5.1.2), encoded by SSGZ1_0550. KEGG R03293.
- H(+) + FADH2 + 1-pyrroline-3-hydroxy-5-carboxylate ⇌ trans-4-hydroxy-L-proline zwitterion + FAD in the intracellular. trans-4-Hydroxy-L-proline:(acceptor) oxidoreductase (EC 1.5.-.-, 1.5.1.12, 1.5.99.8), encoded by SSGZ1_0550. KEGG R03295.
- 2 H(+) + (S)-1-pyrroline-5-carboxylate + NADPH ⇌ L-proline + NADP(+) in the intracellular. L-Proline:NADP+ 5-oxidoreductase (EC 1.5.1.2), encoded by SSGZ1_0550. KEGG R01251.
- H(+) + L-gamma-glutamyl phosphate(2-) + NADPH ⇌ L-glutamic 5-semialdehyde zwitterion + NADP(+) + phosphate in the intracellular. L-glutamate-5-semialdehyde:NADP+ 5-oxidoreductase (phosphorylating) (EC 1.2.1.41), encoded by SSGZ1_0549. KEGG R03313.
- 4 H2O + 2 L-citrulline zwitterion + 2 nitric oxide + 3 NADP(+) ⇌ H(+) + 4 dioxygen + 3 NADPH + 2 L-argininium(1+) in the intracellular. L-Arginine,NADPH:oxygen oxidoreductase (nitric-oxide-forming) (EC 1.14.13.165, 1.14.13.39), encoded by SSGZ1_0615. KEGG R00557.
- L-argininium(1+) + fumarate(2-) ⇌ (N(omega)-L-arginino)succinate(1-) in the intracellular. 2-(Nomega-L-arginino)succinate arginine-lyase (fumarate-forming) (EC 4.3.2.1), encoded by SSGZ1_1831. KEGG R01086.
- H(+) + diphosphate(3-) + AMP + (N(omega)-L-arginino)succinate(1-) ⇌ L-citrulline zwitterion + ATP + L-aspartate(1-) in the intracellular. L-Citrulline:L-aspartate ligase (AMP-forming) (EC 6.3.4.5), encoded by SSGZ1_1832. KEGG R01954.
- H(+) + L-citrulline zwitterion + phosphate ⇌ L-ornithinium(1+) + carbamoyl phosphate(2-) in the intracellular. Carbamoyl-phosphate:L-ornithine carbamoyltransferase (EC 2.1.3.3), encoded by SSGZ1_0617. KEGG R01398.
- 2 H(+) + carbamoyl phosphate(2-) + ADP ⇌ CO(2) + NH4(+) + ATP in the intracellular. ATP:carbamate phosphotransferase (EC 2.7.2.2), encoded by SSGZ1_0618. KEGG R00150.
- 3 H(+) + carbamoyl phosphate(2-) + 2 ADP + phosphate ⇌ CO(2) + NH4(+) + H2O + 2 ATP in the intracellular. Carbon-dioxide:ammonia ligase (ADP-forming,carbamate-phosphorylating) (EC 6.3.4.16), encoded by SSGZ1_0618. KEGG R00149.
- H2O + 4-guanidiniumylbutanamide(1+) ⇌ 4-guanidinobutanoic acid zwitterion + NH4(+) in the intracellular. 4-Guanidinobutanamide amidohydrolase (EC 3.5.1.4), encoded by SSGZ1_0279. KEGG R03180.
- H2O + L-argininium(1+) ⇌ NH4(+) + L-citrulline zwitterion in the intracellular. L-Arginine iminohydrolase (EC 3.5.3.15, 3.5.3.6), encoded by SSGZ1_0615. KEGG R00552.
- H2O + L-glutamine zwitterion ⇌ NH4(+) + L-glutamate in the intracellular. L-Glutamine amidohydrolase (EC 1.4.1.13, 1.4.7.1, 3.5.1.2, 3.5.1.38, 4.3.3.6, 6.3.5.4, 6.3.5.5), encoded by SSGZ1_0149. KEGG R00256.
- ATP + L-glutamate ⇌ L-gamma-glutamyl phosphate(2-) + ADP in the intracellular. ATP:L-glutamate 5-phosphotransferase (EC 2.7.2.11), encoded by SSGZ1_0548. KEGG R00239.
- H(+) + AH2 + (S)-1-pyrroline-5-carboxylate ⇌ L-proline + an oxidized electron acceptor in the intracellular. L-proline:(acceptor) oxidoreductase (EC 1.5.99.8), encoded by SSGZ1_0550. KEGG R01253.
- pyruvate + glyoxylate ⇌ D-4-hydroxy-2-oxoglutarate in the intracellular. D-4-Hydroxy-2-oxoglutarate glyoxylate-lyase (EC 4.1.1.3, 4.1.2.14, 4.1.3.16), encoded by SSGZ1_1021 or SSGZ1_1078. KEGG R00471.
- H(+) + N-acetylputrescinium + CoA ⇌ putrescine + acetyl-CoA(4-) in the intracellular. acetyl-CoA:putrescine N-acetyltransferase (EC 2.3.1.57), encoded by SSGZ1_0436. KEGG R01154.
- putrescine + acetate ⇌ N-acetylputrescinium + H2O in the intracellular. N-Acetylputrescine acetylhydrolase (EC 3.5.1.62), encoded by SSGZ1_0436. KEGG R01156.

Subsystem: Arginine and proline metabolism